One subsystem of Geobacter sulfurreducens KN400 (jmcamza/biotech-strains-gems), a genome-scale metabolic model of Geobacter sulfurreducens KN400: 16 reactions and 32 genes.
The model file names no subsystems; reactions are grouped by the subsystem or pathway that their identifiers have in BiGG, VMH, KEGG or MetaCyc, so a group may be only a fragment of its pathway.

1. Quinon:iron(III) oxidoreductase
   2 Fe3+ [extracellular space] + Ubiquinol [cytosol] => 2 Fe2+ [extracellular space] + 2 H+ [extracellular space] + Ubiquinone [cytosol]

2. Flavodoxin : nadp reductase
   2 Flavodoxin reduced + H+ + Nicotinamide adenine dinucleotide - reduced + 2 Nicotinamide adenine dinucleotide phosphate <=> 2 Flavodoxin semi oxidized + Nicotinamide adenine dinucleotide + 2 Nicotinamide adenine dinucleotide phosphate - reduced  (cytosol)
   Genes: WP_010941177.1 and WP_010941178.1

3. Ferredoxin : nadp reductase
   H+ + Nicotinamide adenine dinucleotide - reduced + 2 Nicotinamide adenine dinucleotide phosphate + Ferredoxin (reduced form 4:2) => Nicotinamide adenine dinucleotide + 2 Nicotinamide adenine dinucleotide phosphate - reduced + Ferredoxin (oxidized form 4:2)  (cytosol)
   Genes: WP_010941177.1 and WP_010941178.1

4. NAD:FAD oxidoreductase
   Flavin adenine dinucleotide reduced + 2 Nicotinamide adenine dinucleotide + Ferredoxin (reduced form 4:2) <=> Flavin adenine dinucleotide oxidized + 2 Nicotinamide adenine dinucleotide - reduced + Ferredoxin (oxidized form 4:2)  (cytosol)
   Genes: (WP_010943423.1 and WP_010943424.1) or (WP_010943423.1 and WP_010943501.1)

5. Cytochrome-c oxidase (2 protons translocated) periplasm, EC 1.9.3.1
   4 H+ [cytosol] + 0.5 O2 [cytosol] + 2 Ferrocytochrome C [cytosol] => H2O [cytosol] + 2 H+ [periplasm] + 2 Ferricytochrome c [cytosol]
   Genes: WP_014551262.1 and WP_014551263.1 and WP_014551264.1 and WP_014551265.1

6. Cytochrome b Cytochrome c electron transfer
   Ferrocytochrome c C42H53FeN8O6S2 + Ferricytochrome c <=> Ferricytochrome b + Ferrocytochrome C  (cytosol)
   Genes: WP_010941134.1

7. Cytochrome b Menaquinone oxidoreductase
   Menaquinol 8 [cytosol] + 2 Ferricytochrome b [cytosol] => Menaquinone 8 [cytosol] + 2 H+ [periplasm] + 2 Ferrocytochrome c C42H53FeN8O6S2 [cytosol]
   Genes: WP_010941256.1

8. Menaquinone:FAD oxidoreductase
   Flavin adenine dinucleotide reduced + Menaquinone 8 => Flavin adenine dinucleotide oxidized + Menaquinol 8  (cytosol)
   Genes: (WP_010943423.1 and WP_010943424.1 and WP_014551982.1) or (WP_010943423.1 and WP_010943501.1 and WP_014551982.1)

9. Menaquinone cytochrome oxidoreductase (periplasmic) 3 proton translocated / 2e-
   H+ [cytosol] + Menaquinol 8 [cytosol] + 2 Ferricytochrome c [cytosol] => Menaquinone 8 [cytosol] + 3 H+ [periplasm] + 2 Ferrocytochrome C [cytosol]
   Genes: (WP_010942292.1 and WP_010942293.1 and WP_010942294.1) or (WP_010943561.1 and WP_010943562.1 and WP_010943563.1 and WP_014552031.1 and WP_014552032.1 and WP_014552033.1)

10. Hydrogenase (menaquinone8: 2 protons)
   2 H+ [cytosol] + H2 [cytosol] + Menaquinone 8 [cytosol] => Menaquinol 8 [cytosol] + 2 H+ [extracellular space]
   Genes: WP_010941447.1 and WP_010941450.1

11. Periplasmic Cytochromes Intracellular cytochrome electron transfer (proton coupled, 1 H+ in)
   H+ [cytosol] + Ferricytochrome c [cytosol] + Periplasmic cytochromes c type - reduced [periplasm] => H+ [periplasm] + Ferrocytochrome C [cytosol] + Periplasmic cytochromes c type oxidized [periplasm]
   Genes: WP_010941134.1 and WP_010941274.1

12. Outer Membrane Cytochrome Periplasmic Cytochrome redox (electrons in)
   Outer Membrane Cytochrome c type reduced 1(low potential) [extracellular space] + Periplasmic cytochromes c type oxidized [periplasm] => Outer Membrane Cytochrome c type oxidized (low potential) [extracellular space] + Periplasmic cytochromes c type - reduced [periplasm]

13. Outer Membrane Cytochrome Periplasmic Cytochrome redox (electrons Out)
   Outer Membrane Cytochrome c type oxidized (high potential) [extracellular space] + Periplasmic cytochromes c type - reduced [periplasm] => Outer Membrane Cytochrome c reduced (high potential) [extracellular space] + Periplasmic cytochromes c type oxidized [periplasm]
   Genes: WP_010941274.1 and WP_010942718.1

14. Electrode Cytochrome interaction - Anode (Electrons Out)
   Anode (oxidized) + Outer Membrane Cytochrome c reduced (high potential) => Anode (reduced) + Outer Membrane Cytochrome c type oxidized (high potential)  (extracellular space)
   Genes: WP_010942718.1 or WP_010943544.1 or WP_014552010.1 or WP_014552022.1

15. Rubredoxin oxidoreductase
   Nicotinamide adenine dinucleotide - reduced + 2 Rubredoxin oxidized => H+ + Nicotinamide adenine dinucleotide + 2 Rubredoxin reduced  (cytosol)
   Genes: (WP_010941459.1 and WP_010943806.1) or (WP_010941459.1 and WP_010943904.1)

16. Rubredoxin oxygen reductase
   4 H+ + O2 + 4 Rubredoxin reduced => 2 H2O + 4 Rubredoxin oxidized  (cytosol)
   Genes: (WP_010943806.1 and WP_010943906.1) or (WP_010943904.1 and WP_010943906.1)

Genes: WP_014551262.1, WP_014551263.1, WP_014551264.1, WP_014551265.1, WP_010941134.1, WP_010941256.1, WP_010942292.1, WP_010942293.1, WP_010942294.1, WP_010943561.1, WP_010943562.1, WP_010943563.1, WP_014552031.1, WP_014552032.1, WP_014552033.1, WP_010942718.1, WP_010943544.1, WP_014552010.1, WP_014552022.1, WP_010943423.1, WP_010943424.1, WP_014551982.1, WP_010943501.1, WP_010941177.1, WP_010941178.1, WP_010941447.1, WP_010941450.1, WP_010941274.1, WP_010941459.1, WP_010943806.1, WP_010943904.1, WP_010943906.1

Subsystem: Energy Metabolism